L-citrulline biosynthesis in Phenylobacterium zucineum
Subsystem of Phenylobacterium-zucineum (paromita98/RECONSTRUCTION-OF-GENOME-SCALE-METABOLIC-MODEL), a genome-scale metabolic model of Phenylobacterium zucineum. It holds 12 reactions and 7 genes.

- H2O + L-Glutamine -> NH3 + L-Glutamate in the cytosol. L-Glutamine amidohydrolase (EC 3.5.1.38, 3.5.1.2), encoded by NC_011144_1_1128974_1128327.
- ATP + L-Glutamate <-> ADP + L-Glutamyl 5-phosphate in the cytosol. ATP:L-glutamate 5-phosphotransferase (EC 2.7.2.11), encoded by NC_011144_1_254503_253418.
- H+ + NADPH + L-Glutamyl 5-phosphate -> Phosphate + NADP + L-Glutamate5-semialdehyde in the cytosol. L-glutamate-5-semialdehyde:NADP+ 5-oxidoreductase (phosphorylating) (EC 1.2.1.41), no gene assigned.
- 2-Oxoglutarate + Ornithine <-> L-Glutamate + L-Glutamate5-semialdehyde in the cytosol. L-Ornithine:2-oxo-acid aminotransferase (EC 2.6.1.13), encoded by NC_011144_1_3362538_3361387 or NC_011144_1_3536995_3538185.
- L-Glutamate5-semialdehyde -> H+ + H2O + 1-Pyrroline-5-carboxylate in the cytosol. L-glutamate 5-semialdehyde dehydratase (spontaneous), no gene assigned.
- H2O + L-Arginine -> Ornithine + Urea in the cytosol. L-Arginine amidinohydrolase (EC 3.5.3.1), no gene assigned.
- 2-Oxoglutarate + Ornithine -> H+ + H2O + L-Glutamate + 3,4-Dihydro-2H-Pyrrole-2-carboxylate in the cytosol. L-ornithine:2-oxoglutarate aminotransferase (EC 2.6.1.13), encoded by NC_011144_1_3362538_3361387 or NC_011144_1_3536995_3538185.
- Carbamoylphosphate + Ornithine -> H+ + Phosphate + Citrulline in the cytosol. Carbamoyl-phosphate:L-ornithine carbamoyltransferase (EC 2.1.3.3), no gene assigned.
- H2O + D-Glutamine -> NH3 + D-Glutamate in the cytosol. D-Glutamine amidohydrolase (EC 3.5.1.38, 3.5.1.2), encoded by NC_011144_1_1128974_1128327.
- NADPH + L-Glutamyl 1-phosphate -> Phosphate + NADP + L-Glutamate1-semialdehyde in the cytosol. (S)-4-Amino-5-oxopentanoate:NADP+ 5-oxidoreductase (EC 1.2.1.41), no gene assigned.
- 2 H+ + NADH + 4-Hydroxy-L-glutamate <-> H2O + NAD + L-4-Hydroxyglutamatesemialdehyde in the cytosol. L-erythro-4-Hydroxyglutamate:NAD+ oxidoreductase (EC 1.5.5.2), encoded by NC_011144_1_2827563_2826121 or NC_011144_1_3263137_3261725 or NC_011144_1_338155_341175.
- L-Proline + Ubiquinone-8 -> H+ + 1-Pyrroline-5-carboxylate + Ubiquinol-8 in the cytosol. proline oxidase (EC 1.5.5.2), encoded by NC_011144_1_338155_341175.

Genes: NC_011144_1_254503_253418, NC_011144_1_1128974_1128327, NC_011144_1_3362538_3361387, NC_011144_1_3536995_3538185, NC_011144_1_2827563_2826121, NC_011144_1_3263137_3261725, NC_011144_1_338155_341175